A KEGG organism pathway
Organism: Bacillus sp. SB49 (Prokaryotes > Bacteria > Bacilli > Bacillus) (part 2 of 7)
Projected from a reference pathway through KEGG orthologs, so not all of it need apply to this organism.

Reaction sequence 8:
Step 8: 3-Phospho-D-glycerate <=> 2-Phospho-D-glycerate. 2-Phospho-D-glycerate <=> 3-Phospho-D-glycerate (R01518, EC 5.4.2.11, 5.4.2.12). Catalysed by 2,3-bisphosphoglycerate-dependent phosphoglycerate mutase: M662_09960, M662_16080; 2,3-bisphosphoglycerate-independent phosphoglycerate mutase: M662_14255.
Step 9: 2-Phospho-D-glycerate <=> Phosphoenolpyruvate. 2-Phospho-D-glycerate <=> Phosphoenolpyruvate + H2O (R00658, EC 4.2.1.11). Catalysed by enolase 1/2/3: eno (M662_14250).
Step 10: Phosphoenolpyruvate <=> Pyruvate. ATP + Pyruvate <=> ADP + Phosphoenolpyruvate (R00200, EC 2.7.1.40). Catalysed by pyruvate kinase: pyk (M662_13190).

Reaction sequence 9:
Step 1: 5-Phospho-alpha-D-ribose 1-diphosphate <=> 1-(5-Phospho-D-ribosyl)-ATP. 1-(5-Phospho-D-ribosyl)-ATP + Diphosphate <=> ATP + 5-Phospho-alpha-D-ribose 1-diphosphate (R01071, EC 2.4.2.17). Catalysed by ATP phosphoribosyltransferase: M662_14365; ATP phosphoribosyltransferase regulatory subunit: M662_14370.
Step 2: 1-(5-Phospho-D-ribosyl)-ATP <=> Phosphoribosyl-AMP. 1-(5-Phospho-D-ribosyl)-ATP + H2O <=> Phosphoribosyl-AMP + Diphosphate (R04035, EC 3.6.1.31). Catalysed by phosphoribosyl-AMP cyclohydrolase / phosphoribosyl-ATP pyrophosphohydrolase: M662_14335.
Step 3: Phosphoribosyl-AMP <=> 5-(5-Phospho-D-ribosylaminoformimino)-1-(5-phosphoribosyl)-imidazole-4-carboxamide. Phosphoribosyl-AMP + H2O <=> 5-(5-Phospho-D-ribosylaminoformimino)-1-(5-phosphoribosyl)-imidazole-4-carboxamide (R04037, EC 3.5.4.19). Catalysed by phosphoribosyl-AMP cyclohydrolase / phosphoribosyl-ATP pyrophosphohydrolase: M662_14335.
Step 4: 5-(5-Phospho-D-ribosylaminoformimino)-1-(5-phosphoribosyl)-imidazole-4-carboxamide <=> N-(5'-Phospho-D-1'-ribulosylformimino)-5-amino-1-(5''-phospho-D-ribosyl)-4-imidazolecarboxamide (R04640, EC 5.3.1.16). Catalysed by phosphoribosylformimino-5-aminoimidazole carboxamide ribotide isomerase: hisA (M662_14345).
Step 5: N-(5'-Phospho-D-1'-ribulosylformimino)-5-amino-1-(5''-phospho-D-ribosyl)-4-imidazolecarboxamide <=> D-erythro-1-(Imidazol-4-yl)glycerol 3-phosphate. N-(5'-Phospho-D-1'-ribulosylformimino)-5-amino-1-(5''-phospho-D-ribosyl)-4-imidazolecarboxamide + L-Glutamine <=> D-erythro-1-(Imidazol-4-yl)glycerol 3-phosphate + 1-(5'-Phosphoribosyl)-5-amino-4-imidazolecarboxamide + L-Glutamate (R04558, EC 4.3.2.10). Catalysed by imidazole glycerol-phosphate synthase subunit HisF: hisF (M662_14340); imidazole glycerol-phosphate synthase subunit HisH: hisH (M662_14350).
Step 6: D-erythro-1-(Imidazol-4-yl)glycerol 3-phosphate <=> 3-(Imidazol-4-yl)-2-oxopropyl phosphate. D-erythro-1-(Imidazol-4-yl)glycerol 3-phosphate <=> 3-(Imidazol-4-yl)-2-oxopropyl phosphate + H2O (R03457, EC 4.2.1.19). Catalysed by imidazoleglycerol-phosphate dehydratase: hisB (M662_14355).
Step 7: 3-(Imidazol-4-yl)-2-oxopropyl phosphate <=> L-Histidinol phosphate. L-Histidinol phosphate + 2-Oxoglutarate <=> 3-(Imidazol-4-yl)-2-oxopropyl phosphate + L-Glutamate (R03243, EC 2.6.1.9). Catalysed by histidinol-phosphate aminotransferase: M662_10305.
Step 8: L-Histidinol phosphate <=> L-Histidinol. L-Histidinol phosphate + H2O <=> L-Histidinol + Orthophosphate (R03013, EC 3.1.3.15). Catalysed by histidinol-phosphatase (PHP family): M662_00020, M662_02495, hisJ (M662_13345).
Step 9: L-Histidinol <=> L-Histidinal. L-Histidinol + NAD+ <=> L-Histidinal + NADH + H+ (R03012, EC 1.1.1.23). Catalysed by histidinol dehydrogenase: hisD (M662_14360).
Step 10: L-Histidinal <=> L-Histidine. L-Histidinal + H2O + NAD+ <=> L-Histidine + NADH + H+ (R01163, EC 1.1.1.23). Catalysed by histidinol dehydrogenase: hisD.

Reaction sequence 10:
Step 1: L-Aspartate <=> 4-Phospho-L-aspartate. ATP + L-Aspartate <=> ADP + 4-Phospho-L-aspartate (R00480, EC 2.7.2.4). Catalysed by aspartate kinase: M662_07310, dapG (M662_09460), M662_11595.
Step 2: 4-Phospho-L-aspartate <=> L-Aspartate 4-semialdehyde. L-Aspartate 4-semialdehyde + Orthophosphate + NADP+ <=> 4-Phospho-L-aspartate + NADPH + H+ (R02291, EC 1.2.1.11). Catalysed by aspartate-semialdehyde dehydrogenase: asd (M662_09455).
Step 3: L-Aspartate 4-semialdehyde <=> (2S,4S)-4-Hydroxy-2,3,4,5-tetrahydrodipicolinate. L-Aspartate 4-semialdehyde + Pyruvate <=> (2S,4S)-4-Hydroxy-2,3,4,5-tetrahydrodipicolinate + H2O (R10147, EC 4.3.3.7). Catalysed by 4-hydroxy-tetrahydrodipicolinate synthase: dapA (M662_09465), dapA (M662_18710).
Step 4: (2S,4S)-4-Hydroxy-2,3,4,5-tetrahydrodipicolinate <=> 2,3,4,5-Tetrahydrodipicolinate. 2,3,4,5-Tetrahydrodipicolinate + NAD+ + H2O <=> (2S,4S)-4-Hydroxy-2,3,4,5-tetrahydrodipicolinate + NADH + H+ (R04198, EC 1.17.1.8). Catalysed by 4-hydroxy-tetrahydrodipicolinate reductase: M662_10230. Alternatively: 2,3,4,5-Tetrahydrodipicolinate + NADP+ + H2O <=> (2S,4S)-4-Hydroxy-2,3,4,5-tetrahydrodipicolinate + NADPH + H+ (R04199, EC 1.17.1.8). Catalysed by 4-hydroxy-tetrahydrodipicolinate reductase: M662_10230.
Step 5: 2,3,4,5-Tetrahydrodipicolinate <=> N-Acetyl-L-2-amino-6-oxopimelate. 2,3,4,5-Tetrahydrodipicolinate + Acetyl-CoA + H2O <=> N-Acetyl-L-2-amino-6-oxopimelate + CoA (R04364, EC 2.3.1.89). Catalysed by tetrahydrodipicolinate N-acetyltransferase: dapD (M662_08245).
Step 6: N-Acetyl-L-2-amino-6-oxopimelate <=> N6-Acetyl-LL-2,6-diaminoheptanedioate. N6-Acetyl-LL-2,6-diaminoheptanedioate + 2-Oxoglutarate <=> N-Acetyl-L-2-amino-6-oxopimelate + L-Glutamate (R04467, EC 2.6.1.-). Catalysed by aminotransferase: M662_08180.
Step 7: N6-Acetyl-LL-2,6-diaminoheptanedioate <=> LL-2,6-Diaminoheptanedioate. N6-Acetyl-LL-2,6-diaminoheptanedioate + H2O <=> Acetate + LL-2,6-Diaminoheptanedioate (R02733, EC 3.5.1.47). Catalysed by N-acetyldiaminopimelate deacetylase: M662_08250.
Step 8: LL-2,6-Diaminoheptanedioate <=> meso-2,6-Diaminoheptanedioate (R02735, EC 5.1.1.7). Catalysed by diaminopimelate epimerase: M662_06955.
Step 9: meso-2,6-Diaminoheptanedioate <=> L-Lysine. meso-2,6-Diaminoheptanedioate <=> L-Lysine + CO2 (R00451, EC 4.1.1.20). Catalysed by diaminopimelate decarboxylase: lysA (M662_10620).

Reaction sequence 11 (genes listed for only part of it):
Step 1: L-Aspartate <=> 4-Phospho-L-aspartate. Reaction R00480 (M662_07310, dapG, M662_11595), as in step 1 of reaction sequence 10.
Step 2: 4-Phospho-L-aspartate <=> L-Aspartate 4-semialdehyde. Reaction R02291 (asd), as in step 2 of reaction sequence 10.
Step 3: L-Aspartate 4-semialdehyde <=> L-Homoserine. L-Homoserine + NAD+ <=> L-Aspartate 4-semialdehyde + NADH + H+ (R01773, EC 1.1.1.3). Catalysed by homoserine dehydrogenase: M662_16820. Alternatively: L-Homoserine + NADP+ <=> L-Aspartate 4-semialdehyde + NADPH + H+ (R01775, EC 1.1.1.3). Catalysed by homoserine dehydrogenase: M662_16820.
Step 4: L-Homoserine <=> O-Succinyl-L-homoserine. Succinyl-CoA + L-Homoserine <=> CoA + O-Succinyl-L-homoserine (R01777, EC 2.3.1.46). Catalysed by homoserine O-acetyltransferase/O-succinyltransferase: M662_17920.
Step 5: O-Succinyl-L-homoserine <=> L-Cystathionine. O-Succinyl-L-homoserine + L-Cysteine <=> L-Cystathionine + Succinate (R03260, EC 2.5.1.48). Catalysed by cystathionine gamma-synthase: M662_01475.
Step 6: From the product of step 3: L-Homoserine <=> O-Phospho-L-homoserine. ATP + L-Homoserine <=> ADP + O-Phospho-L-homoserine (R01771, EC 2.7.1.39). Catalysed by homoserine kinase: M662_16830.
Step 7: O-Phospho-L-homoserine <=> L-Cystathionine. Reaction R13363. No gene is listed for this step.
Step 8: L-Cystathionine <=> L-Homocysteine. L-Cystathionine + H2O <=> L-Homocysteine + Ammonia + Pyruvate (R01286, EC 4.4.1.13). Catalysed by cysteine-S-conjugate beta-lyase: metC (M662_01470); cysteine-S-conjugate beta-lyase: M662_13765.
Step 9: L-Homocysteine <=> L-Methionine. 5-Methyltetrahydrofolate + L-Homocysteine <=> Tetrahydrofolate + L-Methionine (R00946, EC 2.1.1.13). Catalysed by 5-methyltetrahydrofolate--homocysteine methyltransferase: metH (M662_01460); methionine synthase / methylenetetrahydrofolate reductase (NADH): M662_01465. Alternatively: 5-Methyltetrahydropteroyltri-L-glutamate + L-Homocysteine <=> Tetrahydropteroyltri-L-glutamate + L-Methionine (R04405, EC 2.1.1.14). Catalysed by 5-methyltetrahydropteroyltriglutamate--homocysteine methyltransferase: metE (M662_03425).

Reaction sequence 12:
Step 1: GTP <=> 2,5-Diamino-6-(5-phospho-D-ribosylamino)pyrimidin-4(3H)-one. GTP + 4 H2O <=> Formate + 2,5-Diamino-6-(5-phospho-D-ribosylamino)pyrimidin-4(3H)-one + 2 Orthophosphate (R00425, EC 3.5.4.25). Catalysed by 3,4-dihydroxy 2-butanone 4-phosphate synthase / GTP cyclohydrolase II: M662_17650.
Step 2: 2,5-Diamino-6-(5-phospho-D-ribosylamino)pyrimidin-4(3H)-one <=> 5-Amino-6-(5'-phosphoribosylamino)uracil. 2,5-Diamino-6-(5-phospho-D-ribosylamino)pyrimidin-4(3H)-one + H2O <=> 5-Amino-6-(5'-phosphoribosylamino)uracil + Ammonia (R03459, EC 3.5.4.26). Catalysed by diaminohydroxyphosphoribosylaminopyrimidine deaminase / 5-amino-6-(5-phosphoribosylamino)uracil reductase: ribD (M662_17660).
Step 3: 5-Amino-6-(5'-phosphoribosylamino)uracil <=> 5-Amino-6-(5'-phospho-D-ribitylamino)uracil. 5-Amino-6-(5'-phospho-D-ribitylamino)uracil + NADP+ <=> 5-Amino-6-(5'-phosphoribosylamino)uracil + NADPH + H+ (R03458, EC 1.1.1.193). Catalysed by diaminohydroxyphosphoribosylaminopyrimidine deaminase / 5-amino-6-(5-phosphoribosylamino)uracil reductase: ribD.
Step 4: 5-Amino-6-(5'-phospho-D-ribitylamino)uracil <=> 5-Amino-6-(1-D-ribitylamino)uracil. 5-Amino-6-(5'-phospho-D-ribitylamino)uracil + H2O <=> 5-Amino-6-(1-D-ribitylamino)uracil + Orthophosphate (R07280, EC 3.1.3.104). Catalysed by 5-amino-6-(5-phospho-D-ribitylamino)uracil phosphatase: M662_05785.
Step 5: New starting compound: D-Ribulose 5-phosphate <=> L-3,4-Dihydroxybutan-2-one 4-phosphate. D-Ribulose 5-phosphate <=> L-3,4-Dihydroxybutan-2-one 4-phosphate + Formate (R07281, EC 4.1.99.12). Catalysed by 3,4-dihydroxy 2-butanone 4-phosphate synthase / GTP cyclohydrolase II: M662_17650.
Step 6: 5-Amino-6-(1-D-ribitylamino)uracil + L-3,4-Dihydroxybutan-2-one 4-phosphate <=> 6,7-Dimethyl-8-(D-ribityl)lumazine. 5-Amino-6-(1-D-ribitylamino)uracil + L-3,4-Dihydroxybutan-2-one 4-phosphate <=> 6,7-Dimethyl-8-(D-ribityl)lumazine + 2 H2O + Orthophosphate (R04457, EC 2.5.1.78). Catalysed by 6,7-dimethyl-8-ribityllumazine synthase: M662_17645.
Step 7: 6,7-Dimethyl-8-(D-ribityl)lumazine <=> Riboflavin. 2 6,7-Dimethyl-8-(D-ribityl)lumazine <=> Riboflavin + 5-Amino-6-(1-D-ribitylamino)uracil (R00066, EC 2.5.1.9). Catalysed by riboflavin synthase: ribE (M662_17655).
Step 8: Riboflavin <=> FMN. ATP + Riboflavin <=> ADP + FMN (R00549, EC 2.7.1.26). Catalysed by riboflavin kinase / FMN adenylyltransferase: ribF (M662_01365), ribF (M662_09420).
Step 9: FMN <=> FAD. ATP + FMN <=> Diphosphate + FAD (R00161, EC 2.7.7.2). Catalysed by riboflavin kinase / FMN adenylyltransferase: ribF.

Reaction sequence 13:
Step 1: Oxaloacetate <=> Phosphoenolpyruvate. ATP + Oxaloacetate <=> ADP + Phosphoenolpyruvate + CO2 (R00341, EC 4.1.1.49). Catalysed by phosphoenolpyruvate carboxykinase (ATP): pckA (M662_13610).
Step 2: Phosphoenolpyruvate <=> 2-Phospho-D-glycerate. Reaction R00658 (eno), as in step 9 of reaction sequence 8.
Step 3: 2-Phospho-D-glycerate <=> 3-Phospho-D-glycerate. Reaction R01518 (M662_09960, M662_16080, M662_14255), as in step 8 of reaction sequence 8.
Step 4: 3-Phospho-D-glycerate <=> 3-Phospho-D-glyceroyl phosphate. Reaction R01512 (M662_14265), as in step 7 of reaction sequence 8.
Step 5: 3-Phospho-D-glyceroyl phosphate <=> D-Glyceraldehyde 3-phosphate. Reaction R01061 (gap, M662_13115), as in step 6 of reaction sequence 8. Alternatively: Reaction R01063 (M662_13115), as in step 6 of reaction sequence 8.
Step 6: D-Glyceraldehyde 3-phosphate <=> Glycerone phosphate. Reaction R01015 (M662_14260), as in step 5 of reaction sequence 8.
Step 7: Glycerone phosphate + D-Glyceraldehyde 3-phosphate <=> D-Fructose 1,6-bisphosphate. Reaction R01068 (M662_02725, M662_16395, fba), as in step 4 of reaction sequence 8.
Step 8: D-Fructose 1,6-bisphosphate <=> D-Fructose 6-phosphate. D-Fructose 1,6-bisphosphate + H2O <=> D-Fructose 6-phosphate + Orthophosphate (R00762, EC 3.1.3.11). Catalysed by fructose-1,6-bisphosphatase III: M662_06710.

Reaction sequence 14:
Step 1: Chorismate <=> Isochorismate (R01717, EC 5.4.4.2). Catalysed by menaquinone-specific isochorismate synthase: M662_13650.
Step 2: Isochorismate <=> 2-Succinyl-5-enolpyruvyl-6-hydroxy-3-cyclohexene-1-carboxylate. Isochorismate + 2-Oxoglutarate <=> 2-Succinyl-5-enolpyruvyl-6-hydroxy-3-cyclohexene-1-carboxylate + CO2 (R08165, EC 2.2.1.9). Catalysed by 2-succinyl-5-enolpyruvyl-6-hydroxy-3-cyclohexene-1-carboxylate synthase: menD (M662_13645).
Step 3: 2-Succinyl-5-enolpyruvyl-6-hydroxy-3-cyclohexene-1-carboxylate <=> (1R,6R)-6-Hydroxy-2-succinylcyclohexa-2,4-diene-1-carboxylate. 2-Succinyl-5-enolpyruvyl-6-hydroxy-3-cyclohexene-1-carboxylate <=> (1R,6R)-6-Hydroxy-2-succinylcyclohexa-2,4-diene-1-carboxylate + Pyruvate (R08166, EC 4.2.99.20). Catalysed by 2-succinyl-6-hydroxy-2,4-cyclohexadiene-1-carboxylate synthase: menH (M662_13640).
Step 4: (1R,6R)-6-Hydroxy-2-succinylcyclohexa-2,4-diene-1-carboxylate <=> 2-Succinylbenzoate. 2-Succinylbenzoate + H2O <=> (1R,6R)-6-Hydroxy-2-succinylcyclohexa-2,4-diene-1-carboxylate (R04031, EC 4.2.1.113). Catalysed by o-succinylbenzoate synthase: menC (M662_13625), menC (M662_15615).
Step 5: 2-Succinylbenzoate <=> 2-Succinylbenzoyl-CoA. ATP + 2-Succinylbenzoate + CoA <=> AMP + Diphosphate + 2-Succinylbenzoyl-CoA (R04030, EC 6.2.1.26). Catalysed by o-succinylbenzoate---CoA ligase: menE (M662_13630).
Step 6: 2-Succinylbenzoyl-CoA <=> 1,4-Dihydroxy-2-naphthoyl-CoA. 2-Succinylbenzoyl-CoA <=> 1,4-Dihydroxy-2-naphthoyl-CoA + H2O (R07263, EC 4.1.3.36). Catalysed by naphthoate synthase: menB (M662_13635).
Step 7: 1,4-Dihydroxy-2-naphthoyl-CoA <=> 1,4-Dihydroxy-2-naphthoate. 1,4-Dihydroxy-2-naphthoyl-CoA + H2O <=> 1,4-Dihydroxy-2-naphthoate + CoA (R07262, EC 3.1.2.28). Catalysed by 1,4-dihydroxy-2-naphthoyl-CoA hydrolase: M662_13660.
Step 8: 1,4-Dihydroxy-2-naphthoate + all-trans-Polyprenyl diphosphate <=> Demethylmenaquinol. all-trans-Polyprenyl diphosphate + 1,4-Dihydroxy-2-naphthoate <=> Demethylmenaquinol + Diphosphate + CO2 (R10757, EC 2.5.1.74). Catalysed by 1,4-dihydroxy-2-naphthoate polyprenyltransferase: M662_13655.
Step 9: Demethylmenaquinol <=> Menaquinol. Demethylmenaquinol + S-Adenosyl-L-methionine <=> Menaquinol + S-Adenosyl-L-homocysteine (R09736, EC 2.1.1.163). Catalysed by demethylmenaquinone methyltransferase / 2-methoxy-6-polyprenyl-1,4-benzoquinol methylase: menG (M662_10340).

Reaction sequence 15:
Step 1: D-Glyceraldehyde 3-phosphate + Pyruvate <=> 1-Deoxy-D-xylulose 5-phosphate. Pyruvate + D-Glyceraldehyde 3-phosphate <=> 1-Deoxy-D-xylulose 5-phosphate + CO2 (R05636, EC 2.2.1.7). Catalysed by 1-deoxy-D-xylulose-5-phosphate synthase: M662_11630.
Step 2: 1-Deoxy-D-xylulose 5-phosphate <=> 2-C-Methyl-D-erythritol 4-phosphate. 2-C-Methyl-D-erythritol 4-phosphate + NADP+ <=> 1-Deoxy-D-xylulose 5-phosphate + NADPH + H+ (R05688, EC 1.1.1.267). Catalysed by 1-deoxy-D-xylulose-5-phosphate reductoisomerase: M662_09360.
Step 3: 2-C-Methyl-D-erythritol 4-phosphate <=> 4-(Cytidine 5'-diphospho)-2-C-methyl-D-erythritol. 2-C-Methyl-D-erythritol 4-phosphate + CTP <=> 4-(Cytidine 5'-diphospho)-2-C-methyl-D-erythritol + Diphosphate (R05633, EC 2.7.7.60). Catalysed by 2-C-methyl-D-erythritol 4-phosphate cytidylyltransferase / 2-C-methyl-D-erythritol 2,4-cyclodiphosphate synthase: M662_00800.
Step 4: 4-(Cytidine 5'-diphospho)-2-C-methyl-D-erythritol <=> 2-Phospho-4-(cytidine 5'-diphospho)-2-C-methyl-D-erythritol. 4-(Cytidine 5'-diphospho)-2-C-methyl-D-erythritol + ATP <=> 2-Phospho-4-(cytidine 5'-diphospho)-2-C-methyl-D-erythritol + ADP (R05634, EC 2.7.1.148). Catalysed by 4-diphosphocytidyl-2-C-methyl-D-erythritol kinase: M662_00525.
Step 5: 2-Phospho-4-(cytidine 5'-diphospho)-2-C-methyl-D-erythritol <=> 2-C-Methyl-D-erythritol 2,4-cyclodiphosphate. 2-Phospho-4-(cytidine 5'-diphospho)-2-C-methyl-D-erythritol <=> 2-C-Methyl-D-erythritol 2,4-cyclodiphosphate + CMP (R05637, EC 4.6.1.12). Catalysed by 2-C-methyl-D-erythritol 4-phosphate cytidylyltransferase / 2-C-methyl-D-erythritol 2,4-cyclodiphosphate synthase: M662_00800.
Step 6: 2-C-Methyl-D-erythritol 2,4-cyclodiphosphate <=> 1-Hydroxy-2-methyl-2-butenyl 4-diphosphate. 2-C-Methyl-D-erythritol 2,4-cyclodiphosphate + 2 Reduced ferredoxin <=> 1-Hydroxy-2-methyl-2-butenyl 4-diphosphate + H2O + 2 Oxidized ferredoxin (R08689, EC 1.17.7.1). Catalysed by (E)-4-hydroxy-3-methylbut-2-enyl-diphosphate synthase: ispG (M662_11990). Alternatively: 1-Hydroxy-2-methyl-2-butenyl 4-diphosphate + H2O + Oxidized flavodoxin <=> 2-C-Methyl-D-erythritol 2,4-cyclodiphosphate + Reduced flavodoxin (R10859, EC 1.17.7.3). Catalysed by (E)-4-hydroxy-3-methylbut-2-enyl-diphosphate synthase: ispG.
Step 7: 1-Hydroxy-2-methyl-2-butenyl 4-diphosphate <=> Isopentenyl diphosphate. 1-Hydroxy-2-methyl-2-butenyl 4-diphosphate + 2 Reduced ferredoxin + 2 H+ <=> Isopentenyl diphosphate + 2 Oxidized ferredoxin + H2O (R05884, EC 1.17.7.4). Catalysed by 4-hydroxy-3-methylbut-2-en-1-yl diphosphate reductase: M662_12015.
Step 8: Isopentenyl diphosphate <=> Dimethylallyl diphosphate (R01123, EC 5.3.3.2). Catalysed by isopentenyl-diphosphate Delta-isomerase: M662_10405.

Reaction sequence 16:
Step 1: L-Glutamyl-tRNA(Glu) <=> (S)-4-Amino-5-oxopentanoate. L-Glutamyl-tRNA(Glu) + NADPH + H+ <=> (S)-4-Amino-5-oxopentanoate + tRNA(Glu) + NADP+ (R04109, EC 1.2.1.70). Catalysed by glutamyl-tRNA reductase: M662_12735.
Step 2: (S)-4-Amino-5-oxopentanoate <=> 5-Aminolevulinate. 5-Aminolevulinate <=> (S)-4-Amino-5-oxopentanoate (R02272, EC 5.4.3.8). Catalysed by glutamate-1-semialdehyde 2,1-aminomutase: M662_04845, hemL (M662_12710).
Step 3: 5-Aminolevulinate <=> Porphobilinogen. 2 5-Aminolevulinate <=> Porphobilinogen + 2 H2O (R00036, EC 4.2.1.24). Catalysed by porphobilinogen synthase: hemB (M662_12715).
Step 4: Porphobilinogen <=> Hydroxymethylbilane. 4 Porphobilinogen + H2O <=> Hydroxymethylbilane + 4 Ammonia (R00084, EC 2.5.1.61). Catalysed by hydroxymethylbilane synthase: hemC (M662_12725).
Step 5: Hydroxymethylbilane <=> Uroporphyrinogen III. Hydroxymethylbilane <=> Uroporphyrinogen III + H2O (R03165, EC 4.2.1.75). Catalysed by uroporphyrinogen-III synthase: M662_08965, M662_12720.
Step 6: Uroporphyrinogen III <=> Coproporphyrinogen III. Uroporphyrinogen III <=> Coproporphyrinogen III + 4 CO2 (R03197, EC 4.1.1.37). Catalysed by uroporphyrinogen decarboxylase: hemE (M662_05570).
Step 7: Coproporphyrinogen III <=> Coproporphyrin III. Coproporphyrinogen III + 3 Oxygen <=> Coproporphyrin III + 3 Hydrogen peroxide (R04178, EC 1.3.3.15). Catalysed by protoporphyrinogen/coproporphyrinogen III oxidase: hemY (M662_05580).
Step 8: Coproporphyrin III <=> Fe-coproporphyrin III. Fe-coproporphyrin III + 2 H+ <=> Coproporphyrin III + Fe2+ (R11329, EC 4.99.1.9). Catalysed by protoporphyrin/coproporphyrin ferrochelatase: hemH (M662_05575).
Step 9: Fe-coproporphyrin III <=> Heme. Fe-coproporphyrin III + 2 Hydrogen peroxide <=> Heme + 2 CO2 + 4 H2O (R11522, EC 1.3.98.5). Catalysed by hydrogen peroxide-dependent heme synthase: M662_17555.

Reaction sequence 17:
Step 1: ADP <=> dADP. dADP + Thioredoxin disulfide + H2O <=> Thioredoxin + ADP (R02017, EC 1.17.4.1). Catalysed by ribonucleoside-diphosphate reductase alpha chain: M662_01830, M662_11755; ribonucleoside-diphosphate reductase beta chain: M662_01825.
Step 2: dADP <=> dATP. ATP + dADP <=> ADP + dATP (R01137, EC 2.7.4.6). Catalysed by nucleoside-diphosphate kinase: ndk (M662_10330).
Step 3: New starting compound: GDP <=> dGDP. dGDP + Thioredoxin disulfide + H2O <=> GDP + Thioredoxin (R02019, EC 1.17.4.1). Catalysed by ribonucleoside-diphosphate reductase alpha chain: M662_01830, M662_11755; ribonucleoside-diphosphate reductase beta chain: M662_01825.
Step 4: dGDP <=> dGTP. ATP + dGDP <=> ADP + dGTP (R01857, EC 2.7.4.6). Catalysed by nucleoside-diphosphate kinase: ndk.
Step 5: New starting compound: CDP <=> dCDP. dCDP + Thioredoxin disulfide + H2O <=> Thioredoxin + CDP (R02024, EC 1.17.4.1). Catalysed by ribonucleoside-diphosphate reductase alpha chain: M662_01830, M662_11755; ribonucleoside-diphosphate reductase beta chain: M662_01825.
Step 6: dCDP <=> dCTP. ATP + dCDP <=> ADP + dCTP (R02326, EC 2.7.4.6). Catalysed by nucleoside-diphosphate kinase: ndk.
Step 7: New starting compound: UDP <=> dUDP. dUDP + Thioredoxin disulfide + H2O <=> Thioredoxin + UDP (R02018, EC 1.17.4.1). Catalysed by ribonucleoside-diphosphate reductase alpha chain: M662_01830, M662_11755; ribonucleoside-diphosphate reductase beta chain: M662_01825.
Step 8: dUDP <=> dUTP. ATP + dUDP <=> ADP + dUTP (R02331, EC 2.7.4.6). Catalysed by nucleoside-diphosphate kinase: ndk.

Reaction sequence 18:
Step 1: L-Glutamyl-tRNA(Glu) <=> (S)-4-Amino-5-oxopentanoate. Reaction R04109 (M662_12735), as in step 1 of reaction sequence 16.
Step 2: (S)-4-Amino-5-oxopentanoate <=> 5-Aminolevulinate. Reaction R02272 (M662_04845, hemL), as in step 2 of reaction sequence 16.
Step 3: 5-Aminolevulinate <=> Porphobilinogen. Reaction R00036 (hemB), as in step 3 of reaction sequence 16.
Step 4: Porphobilinogen <=> Hydroxymethylbilane. Reaction R00084 (hemC), as in step 4 of reaction sequence 16.
Step 5: Hydroxymethylbilane <=> Uroporphyrinogen III. Reaction R03165 (M662_08965, M662_12720), as in step 5 of reaction sequence 16.
Step 6: Uroporphyrinogen III <=> Precorrin 2. 2 S-Adenosyl-L-methionine + Uroporphyrinogen III <=> 2 S-Adenosyl-L-homocysteine + Precorrin 2 (R03194, EC 2.1.1.107). Catalysed by uroporphyrin-III C-methyltransferase: cobA (M662_08950).
Step 7: Precorrin 2 <=> Sirohydrochlorin. Precorrin 2 + NAD+ <=> Sirohydrochlorin + NADH + H+ (R03947, EC 1.3.1.76). Catalysed by precorrin-2 dehydrogenase: M662_08960.
Step 8: Sirohydrochlorin <=> Siroheme. Siroheme + 2 H+ <=> Fe2+ + Sirohydrochlorin (R02864, EC 4.99.1.4). Catalysed by sirohydrochlorin ferrochelatase: M662_08955.

Reaction sequence 19:
Step 1: GTP <=> Formamidopyrimidine nucleoside triphosphate. Reaction R00428 (M662_09760), as in step 1 of reaction sequence 4.
Step 2: Formamidopyrimidine nucleoside triphosphate <=> 2,5-Diaminopyrimidine nucleoside triphosphate. Reaction R05046 (M662_09760), as in step 2 of reaction sequence 4.
Step 3: 2,5-Diaminopyrimidine nucleoside triphosphate <=> 2,5-Diamino-6-(5'-triphosphoryl-3',4'-trihydroxy-2'-oxopentyl)-amino-4-oxopyrimidine. Reaction R05048 (M662_09760), as in step 3 of reaction sequence 4.
Step 4: 2,5-Diamino-6-(5'-triphosphoryl-3',4'-trihydroxy-2'-oxopentyl)-amino-4-oxopyrimidine <=> 7,8-Dihydroneopterin 3'-triphosphate. Reaction R04639 (M662_09760), as in step 4 of reaction sequence 4.
Step 5: 7,8-Dihydroneopterin 3'-triphosphate <=> 6-Carboxy-5,6,7,8-tetrahydropterin. 7,8-Dihydroneopterin 3'-triphosphate + H2O <=> 6-Carboxy-5,6,7,8-tetrahydropterin + Acetaldehyde + Triphosphate (R09959, EC 4.1.2.50). Catalysed by 6-pyruvoyltetrahydropterin/6-carboxytetrahydropterin synthase: queD (M662_04655).
Step 6: 6-Carboxy-5,6,7,8-tetrahydropterin <=> 7-Carboxy-7-carbaguanine. 6-Carboxy-5,6,7,8-tetrahydropterin <=> 7-Carboxy-7-carbaguanine + Ammonia (R10002, EC 4.3.99.3). Catalysed by 7-carboxy-7-deazaguanine synthase: queE (M662_04650).
Step 7: 7-Carboxy-7-carbaguanine <=> 7-Cyano-7-carbaguanine. 2 ATP + Ammonia + 7-Carboxy-7-carbaguanine <=> 2 AMP + 2 Diphosphate + 7-Cyano-7-carbaguanine (R09978, EC 6.3.4.20). Catalysed by 7-cyano-7-deazaguanine synthase: queC (M662_04660).
Step 8: 7-Cyano-7-carbaguanine <=> 7-Aminomethyl-7-carbaguanine. 7-Aminomethyl-7-carbaguanine + 2 NADP+ <=> 7-Cyano-7-carbaguanine + 2 NADPH + 2 H+ (R07605, EC 1.7.1.13). Catalysed by 7-cyano-7-deazaguanine reductase: queF (M662_00340).

Reaction sequence 20 (genes listed for only part of it):
Step 1: Oxaloacetate + Propanoyl-CoA <=> 2-Methylcitrate. 2-Methylcitrate + CoA <=> Propanoyl-CoA + Oxaloacetate + H2O (R00931, EC 2.3.3.5). Catalysed by 2-methylcitrate synthase: citZ.
Step 2: 2-Methylcitrate <=> 2-Methyl-trans-aconitate. Reaction R11263. No gene is listed for this step.
Step 3: 2-Methyl-trans-aconitate <=> (Z)-But-2-ene-1,2,3-tricarboxylate. Reaction R11264. No gene is listed for this step.
Alternative to steps 2-3: 2-Methylcitrate <=> (Z)-But-2-ene-1,2,3-tricarboxylate. 2-Methylcitrate <=> (Z)-But-2-ene-1,2,3-tricarboxylate + H2O (R04424, EC 4.2.1.79). Catalysed by 2-methylcitrate dehydratase: M662_02590.
Step 4: (Z)-But-2-ene-1,2,3-tricarboxylate <=> (2S,3R)-3-Hydroxybutane-1,2,3-tricarboxylate. (2S,3R)-3-Hydroxybutane-1,2,3-tricarboxylate <=> (Z)-But-2-ene-1,2,3-tricarboxylate + H2O (R04425, EC 4.2.1.99). Catalysed by aconitate hydratase A / 2-methylisocitrate dehydratase: acnA, M662_18060.
Step 5: (2S,3R)-3-Hydroxybutane-1,2,3-tricarboxylate <=> Succinate. (2S,3R)-3-Hydroxybutane-1,2,3-tricarboxylate <=> Pyruvate + Succinate (R00409, EC 4.1.3.30). Catalysed by isocitrate/methylisocitrate lyase: aceA (M662_14105); methylisocitrate lyase: prpB (M662_02585).
Step 6: Succinate <=> Fumarate. Reaction R02164 (sdhA, sdhB, M662_12945), as in step 8 of reaction sequence 3.
Step 7: Fumarate <=> (S)-Malate. Reaction R01082 (fumC), as in step 9 of reaction sequence 3.
Step 8: (S)-Malate <=> Oxaloacetate. Reaction R00342 (mdh), as in step 10 of reaction sequence 3. Alternatively: Reaction R00361 (M662_18970), as in step 10 of reaction sequence 3.

Reaction sequence 21:
Step 1: Phosphoenolpyruvate + D-Erythrose 4-phosphate <=> 2-Dehydro-3-deoxy-D-arabino-heptonate 7-phosphate. Phosphoenolpyruvate + D-Erythrose 4-phosphate + H2O <=> 2-Dehydro-3-deoxy-D-arabino-heptonate 7-phosphate + Orthophosphate (R01826, EC 2.5.1.54). Catalysed by 3-deoxy-7-phosphoheptulonate synthase / chorismate mutase: aroF (M662_13410).
Step 2: 2-Dehydro-3-deoxy-D-arabino-heptonate 7-phosphate <=> 3-Dehydroquinate. 2-Dehydro-3-deoxy-D-arabino-heptonate 7-phosphate <=> 3-Dehydroquinate + Orthophosphate (R03083, EC 4.2.3.4). Catalysed by 3-dehydroquinate synthase: M662_10315.
Step 3: 3-Dehydroquinate <=> 3-Dehydroshikimate. 3-Dehydroquinate <=> 3-Dehydroshikimate + H2O (R03084, EC 4.2.1.10). Catalysed by 3-dehydroquinate dehydratase II: aroQ (M662_11730).
Step 4: 3-Dehydroshikimate <=> Shikimate. Shikimate + NADP+ <=> 3-Dehydroshikimate + NADPH + H+ (R02413, EC 1.1.1.25). Catalysed by shikimate dehydrogenase: aroE (M662_12265).
Step 5: Shikimate <=> Shikimate 3-phosphate. ATP + Shikimate <=> ADP + Shikimate 3-phosphate (R02412, EC 2.7.1.71). Catalysed by shikimate kinase: M662_11795.
Step 6: Shikimate 3-phosphate <=> 5-O-(1-Carboxyvinyl)-3-phosphoshikimate. Phosphoenolpyruvate + Shikimate 3-phosphate <=> Orthophosphate + 5-O-(1-Carboxyvinyl)-3-phosphoshikimate (R03460, EC 2.5.1.19). Catalysed by 3-phosphoshikimate 1-carboxyvinyltransferase: aroA (M662_10295).
Step 7: 5-O-(1-Carboxyvinyl)-3-phosphoshikimate <=> Chorismate. 5-O-(1-Carboxyvinyl)-3-phosphoshikimate <=> Chorismate + Orthophosphate (R01714, EC 4.2.3.5). Catalysed by chorismate synthase: aroC (M662_10320).

Reaction sequence 22:
Step 1: D-Fructose 6-phosphate <=> D-Glucosamine 6-phosphate. L-Glutamine + D-Fructose 6-phosphate <=> L-Glutamate + D-Glucosamine 6-phosphate (R00768, EC 2.6.1.16). Catalysed by glutamine---fructose-6-phosphate transaminase (isomerizing): glmS (M662_01260).
Step 2: D-Glucosamine 6-phosphate <=> alpha-D-Glucosamine 1-phosphate. alpha-D-Glucosamine 1-phosphate <=> D-Glucosamine 6-phosphate (R02060, EC 5.4.2.10). Catalysed by phosphoglucosamine mutase: M662_01255.
Step 3: alpha-D-Glucosamine 1-phosphate <=> N-Acetyl-alpha-D-glucosamine 1-phosphate. Acetyl-CoA + alpha-D-Glucosamine 1-phosphate <=> CoA + N-Acetyl-alpha-D-glucosamine 1-phosphate (R05332, EC 2.3.1.157). Catalysed by bifunctional UDP-N-acetylglucosamine pyrophosphorylase / glucosamine-1-phosphate N-acetyltransferase: glmU (M662_00540).
Step 4: N-Acetyl-alpha-D-glucosamine 1-phosphate <=> UDP-N-acetyl-alpha-D-glucosamine. UTP + N-Acetyl-alpha-D-glucosamine 1-phosphate <=> Diphosphate + UDP-N-acetyl-alpha-D-glucosamine (R00416, EC 2.7.7.23). Catalysed by bifunctional UDP-N-acetylglucosamine pyrophosphorylase / glucosamine-1-phosphate N-acetyltransferase: glmU.
Step 5: UDP-N-acetyl-alpha-D-glucosamine <=> UDP-N-acetyl-3-(1-carboxyvinyl)-D-glucosamine. Phosphoenolpyruvate + UDP-N-acetyl-alpha-D-glucosamine <=> UDP-N-acetyl-3-(1-carboxyvinyl)-D-glucosamine + Orthophosphate (R00660, EC 2.5.1.7). Catalysed by UDP-N-acetylglucosamine 1-carboxyvinyltransferase: murA (M662_17240), M662_17395.
Step 6: UDP-N-acetyl-3-(1-carboxyvinyl)-D-glucosamine <=> UDP-N-acetylmuramate. UDP-N-acetylmuramate + NAD+ <=> UDP-N-acetyl-3-(1-carboxyvinyl)-D-glucosamine + NADH + H+ (R03191, EC 1.3.1.98). Catalysed by UDP-N-acetylmuramate dehydrogenase: murB (M662_14130). Alternatively: UDP-N-acetylmuramate + NADP+ <=> UDP-N-acetyl-3-(1-carboxyvinyl)-D-glucosamine + NADPH + H+ (R03192, EC 1.3.1.98). Catalysed by UDP-N-acetylmuramate dehydrogenase: murB.

Reaction sequence 23:
Step 1: Chorismate <=> Anthranilate. Chorismate + Ammonia <=> Anthranilate + Pyruvate + H2O (R00985, EC 4.1.3.27). Catalysed by anthranilate synthase component I: M662_04585; anthranilate synthase component II: M662_18185. Alternatively: Chorismate + L-Glutamine <=> Anthranilate + Pyruvate + L-Glutamate (R00986, EC 4.1.3.27). Catalysed by anthranilate synthase component I: M662_04585; anthranilate synthase component II: M662_18185.
Step 2: Anthranilate <=> N-(5-Phospho-D-ribosyl)anthranilate. N-(5-Phospho-D-ribosyl)anthranilate + Diphosphate <=> Anthranilate + 5-Phospho-alpha-D-ribose 1-diphosphate (R01073, EC 2.4.2.18). Catalysed by anthranilate phosphoribosyltransferase: trpD (M662_04590).
Step 3: N-(5-Phospho-D-ribosyl)anthranilate <=> 1-(2-Carboxyphenylamino)-1-deoxy-D-ribulose 5-phosphate (R03509, EC 5.3.1.24). Catalysed by phosphoribosylanthranilate isomerase: M662_04600.
Step 4: 1-(2-Carboxyphenylamino)-1-deoxy-D-ribulose 5-phosphate <=> Indoleglycerol phosphate. 1-(2-Carboxyphenylamino)-1-deoxy-D-ribulose 5-phosphate <=> Indoleglycerol phosphate + CO2 + H2O (R03508, EC 4.1.1.48). Catalysed by indole-3-glycerol phosphate synthase: trpC (M662_04595).
Step 5: Indoleglycerol phosphate <=> L-Tryptophan. L-Serine + Indoleglycerol phosphate <=> L-Tryptophan + D-Glyceraldehyde 3-phosphate + H2O (R02722, EC 4.2.1.20). Catalysed by tryptophan synthase alpha chain: M662_04610; tryptophan synthase beta chain: trpB (M662_04605).

Reaction sequence 24:
Step 1: Uracil <=> 5,6-Dihydrouracil. 5,6-Dihydrouracil + NAD+ <=> Uracil + NADH + H+ (R00977, EC 1.3.1.1). Catalysed by dihydropyrimidine dehydrogenase (NAD+) subunit PreT: M662_06185; dihydropyrimidine dehydrogenase (NAD+) subunit PreA: preA (M662_06190).
Step 2: 5,6-Dihydrouracil <=> 3-Ureidopropionate. 5,6-Dihydrouracil + H2O <=> 3-Ureidopropionate (R02269, EC 3.5.2.2). Catalysed by dihydropyrimidinase: hydA (M662_06195).
Step 3: 3-Ureidopropionate <=> beta-Alanine. 3-Ureidopropionate + H2O <=> beta-Alanine + CO2 + Ammonia (R00905, EC 3.5.1.6). Catalysed by beta-ureidopropionase: M662_06180; beta-ureidopropionase / N-carbamoyl-L-amino-acid hydrolase: M662_06550, M662_15660.
Step 4: New starting compound: Thymine <=> (R)-5,6-Dihydrothymine. (R)-5,6-Dihydrothymine + NAD+ <=> Thymine + NADH + H+ (R11026, EC 1.3.1.1). Catalysed by dihydropyrimidine dehydrogenase (NAD+) subunit PreT: M662_06185; dihydropyrimidine dehydrogenase (NAD+) subunit PreA: preA.
Step 5: (R)-5,6-Dihydrothymine <=> (R)-3-Ureidoisobutyrate. (R)-5,6-Dihydrothymine + H2O <=> (R)-3-Ureidoisobutyrate (R03055, EC 3.5.2.2). Catalysed by dihydropyrimidinase: hydA.
Step 6: (R)-3-Ureidoisobutyrate <=> (R)-3-Amino-2-methylpropanoate. (R)-3-Ureidoisobutyrate + H2O <=> (R)-3-Amino-2-methylpropanoate + CO2 + Ammonia (R04666, EC 3.5.1.6). Catalysed by beta-ureidopropionase: M662_06180; beta-ureidopropionase / N-carbamoyl-L-amino-acid hydrolase: M662_06550, M662_15660.

Reaction sequence 25:
Step 1: Acetyl-CoA + Oxaloacetate <=> Citrate. Reaction R00351 (mmgD, citZ), as in step 1 of reaction sequence 3.
Step 2: Citrate <=> cis-Aconitate. Reaction R01325 (acnA, M662_18060), as in step 2 of reaction sequence 3.
Step 3: cis-Aconitate <=> Isocitrate. Reaction R01900 (acnA, M662_18060), as in step 2 of reaction sequence 3.
Step 4: Isocitrate <=> Glyoxylate. Isocitrate <=> Succinate + Glyoxylate (R00479, EC 4.1.3.1). Catalysed by isocitrate/methylisocitrate lyase: aceA.
Step 5: Acetyl-CoA + Glyoxylate <=> (S)-Malate. (S)-Malate + CoA <=> Acetyl-CoA + H2O + Glyoxylate (R00472, EC 2.3.3.9). Catalysed by malate synthase: aceB (M662_14110).
Step 6: (S)-Malate <=> Oxaloacetate. Reaction R00342 (mdh), as in step 10 of reaction sequence 3.

Name of this pathway: Metabolic pathways - Bacillus sp. SB49
KEGG pathway basb01100
